Folate metabolism in Acinetobacter lwoffii NCTC 5866
Subsystem of AGORA2 Acinetobacter lwoffii NCTC 5866, a genome-scale metabolic model of Acinetobacter lwoffii NCTC 5866, version 2.01. It holds 30 reactions and 36 genes.

- chorismate + L-glutamine → 4-amino-4-deoxychorismate + L-glutamate in the cytosol. 4-amino-4-deoxychorismate synthase (EC 2.6.1.85), encoded by 981327.3.2148_21.peg. MetaNetX MNXR30623.
- 4-amino-4-deoxychorismate → 4-Aminobenzoate + H+ + Pyruvate in the cytosol. 4-aminobenzoate synthase (EC 4.1.3.38), encoded by 981327.3.100.peg. MetaNetX MNXR467.
- 2-Amino-4-hydroxy-6-hydroxymethyl-7,8-dihydropteridine + 4-Aminobenzoate → Dihydropteroate + H2O in the cytosol. dihydropteroate synthase (EC 2.5.1.15), encoded by folP [WP_004645752.1] or P800_RS08165. MetaNetX MNXR1587.
- ATP + Dihydropteroate + L-glutamate → ADP + 7,8-Dihydrofolate + H+ + phosphate in the cytosol. dihydrofolate synthase (EC 6.3.2.12), encoded by 981327.3.2017_11_19.peg. MetaNetX MNXR32670.
- 7,8-Dihydrofolate + NADP+ ⇌ Folate + NADPH in the cytosol. dihydrofolate reductase (EC 1.5.1.3), encoded by P800_RS14725 or P800_RS10665. MetaNetX MNXR2269.
- 7,8-Dihydrofolate + H+ + NADPH ⇌ NADP+ + 5,6,7,8-Tetrahydrofolate in the cytosol. Dihydrofolate Reductase (EC 1.5.1.3), encoded by 981327.3.2161_12.peg or 981327.3.795_12.peg. Rhea 15012; KEGG R00939; MetaNetX MNXR97401.
- 5-formyltetrahydrofolate(2-) + L-glutamate ⇌ H+ + N-Formyl-L-glutamate + 5,6,7,8-Tetrahydrofolate in the cytosol. 5-Formyltetrahydrofolate:L-glutamate N-formiminotransferase, encoded by P800_RS12780 or fmt [WP_004647691.1].
- ATP + L-glutamate + 5,6,7,8-Tetrahydrofolate → ADP + H+ + phosphate + Tetrahydrofolyl-[Glu](2) in the cytosol. TetrahydrofolateL-glutamate gamma-ligase (ADP-forming) (EC 6.3.2.17), encoded by 981327.3.2017_11_19.peg. MetaNetX MNXR82872.
- 5-Formiminotetrahydrofolate + L-glutamate ⇌ N-Formimidoyl-L-glutamate + H+ + 5,6,7,8-Tetrahydrofolate in the cytosol. Glutamate formiminotransferase (EC 2.1.2.5) @ Glutamate formyltransferase, encoded by fmt [WP_004647691.1] or P800_RS12780. MetaNetX MNXR32839.
- Glycine + NAD+ + 5,6,7,8-Tetrahydrofolate → CO2 + 5,10-Methylenetetrahydrofolate + NADH + Ammonium in the cytosol. Glycine Cleavage System (EC 2.1.2.10), encoded by purN [WP_004645688.1] or P800_RS07835. MetaNetX MNXR83036.
- 5-Methyltetrahydrofolate + NADP+ ⇌ 2 H+ + 5,10-Methylenetetrahydrofolate + NADPH in the cytosol. methylenetetrahydrofolate reductase NADPH2 (EC 1.5.1.20), encoded by P800_RS08030 or P800_RS15070. MetaNetX MNXR3645.
- 5,10-Methylenetetrahydrofolate + NADP+ ⇌ 5,10-Methenyltetrahydrofolate + NADPH in the cytosol. Methylenetetrahydrofolate Dehydrogenase (NADP) (EC 1.5.1.5), encoded by P800_RS01530 and P800_RS01530. Rhea 22815; KEGG R01220; MetaNetX MNXR101749.
- 5-formyltetrahydrofolate(2-) + H+ ⇌ H2O + 5,10-Methenyltetrahydrofolate in the cytosol. aminomethyltransferase, encoded by P800_RS07835 or purN [WP_004645688.1]. MetaNetX MNXR2272.
- H2O + 5,10-Methenyltetrahydrofolate ⇌ 10-Formyltetrahydrofolate + H+ in the cytosol. Methenyltetrahydrofolate Cyclohydrolase (EC 3.5.4.9), encoded by P800_RS01530 and P800_RS01530. Rhea 23703; KEGG R01655; MetaNetX MNXR101748.
- 10-Formyltetrahydrofolate + ATP + 4 L-glutamate → 10-formyltetrahydrofolate-[Glu](5) + ADP + 3 H2O + H+ + phosphate in the cytosol. Folylpolyglutamate Synthetase (10Fthf) (EC 6.3.2.17), encoded by P800_RS09515 and P800_RS09515. MetaNetX MNXR81305.
- 10-Formyltetrahydrofolate + H2O → Formate + H+ + 5,6,7,8-Tetrahydrofolate in the cytosol. formyltetrahydrofolate deformylase (EC 3.5.1.10), encoded by P800_RS10700 or purU [WP_004647410.1]. MetaNetX MNXR2317.
- ATP + 7,8-Dihydrofolate + Formate ⇌ 10-Formyldihydrofolate + ADP + phosphate in the cytosol. Formate:dihydrofolate ligase (ADP-forming), encoded by queC [WP_004645639.1].
- N2-Formyl-N1-(5-phospho-D-ribosyl)glycinamide + 2 H+ + 5,6,7,8-Tetrahydrofolate ⇌ N1-(5-Phospho-D-ribosyl)glycinamide + H2O + 5,10-Methenyltetrahydrofolate in the cytosol. rxn03005, encoded by P800_RS07835 or purN [WP_004645688.1].
- 2-Amino-4-hydroxy-6-hydroxymethyl-7,8-dihydropteridine diphosphate + 4-Aminobenzoate → Dihydropteroate + Diphosphate in the cytosol. dihydropteroate synthase (EC 2.5.1.15), encoded by 981327.3.2063.peg. MetaNetX MNXR69004.
- 7,8-dihydroneopterin 3-triphosphate(4-) + 3 H2O → Dihydroneopterin + 2 H+ + 3 phosphate in the cytosol. alkaline phosphatase (Dihydroneopterin) (EC 3.1.3.1), encoded by P800_RS00880 or PYW33_RS11585 [WP_004646186.1] or P800_RS00875 or PYW33_RS11580 [WP_004646187.1] or PYW33_RS01060 [WP_016807011.1] or P800_RS13505. MetaNetX MNXR603.
- Dihydroneopterin → 2-Amino-4-hydroxy-6-hydroxymethyl-7,8-dihydropteridine + glycolaldehyde in the cytosol. dihydroneopterin aldolase (EC 4.1.2.25), encoded by 981327.3.2935_7.peg. MetaNetX MNXR1567.
- 2-Amino-4-hydroxy-6-hydroxymethyl-7,8-dihydropteridine + ATP → 2-Amino-4-hydroxy-6-hydroxymethyl-7,8-dihydropteridine diphosphate + AMP + H+ in the cytosol. 2-amino-4-hydroxy-6-hydroxymethyldihydropteridine diphosphokinase (EC 2.7.6.3), encoded by 981327.3.2934.peg or 981327.3.894.peg. MetaNetX MNXR55638.
- meso-2,6-Diaminoheptanedioate + H2O + NADP+ ⇌ H+ + L-2-Amino-6-oxopimelate + NADPH + Ammonium in the cytosol. Meso-diaminopimelate D-dehydrogenase (EC 1.4.1.16), encoded by 981327.3.2499.peg. MetaNetX MNXR93769.
- 7,8-dihydroneopterin 3-triphosphate(4-) + H2O → Dihydroneopterin monophosphate + H+ + Diphosphate in the cytosol. Dihydroneopterin triphosphate pyrophosphatase (EC 3.6.1.-), no gene assigned. MetaNetX MNXR1717.
- Dihydroneopterin monophosphate + H2O → Dihydroneopterin + phosphate in the cytosol. Dihydroneopterin monophosphate dephosphorylase (EC 3.6.1.-), no gene assigned. MetaNetX MNXR1716.
- 5-formyltetrahydrofolate(2-) + ATP → ADP + 5,10-Methenyltetrahydrofolate + phosphate in the cytosol. 5-Formethyltetrahydrofolate Cyclo-Ligase (EC 6.3.3.2), encoded by (PYW33_RS10770 [WP_004646339.1] or P800_RS01680) or (PYW33_RS02055 [WP_004645052.1] or PYW33_RS09000 [WP_004646670.1]). Rhea 10491; KEGG R02301; MetaNetX MNXR99668.
- GTP + H2O → Formamidopyrimidine nucleoside triphosphate in the cytosol. GTP 7, 8-8, 9-Dihydrolase (EC 3.5.4.16), encoded by P800_RS01980. MetaNetX MNXR2834.
- Formamidopyrimidine nucleoside triphosphate + H2O → 2,5-Diaminopyrimidine nucleoside triphosphate + Formate + H+ in the cytosol. Formamidopyrimidine Nucleoside Triphosphate 7, 8-8, 9-Dihydrolase (EC 3.5.4.16), encoded by P800_RS01980. MetaNetX MNXR85297.
- 2,5-Diaminopyrimidine nucleoside triphosphate → 2,5-Diamino-6-(5-triphosphoryl-3,4-trihydroxy-2-oxopentyl)- amino-4-oxopyrimidine in the cytosol. GTP 7, 8-8, 9-Dihydrolase (EC 3.5.4.16), encoded by P800_RS01980. MetaNetX MNXR74388.
- 7,8-dihydroneopterin 3-triphosphate(4-) + H2O → 2,5-Diamino-6-(5-triphosphoryl-3,4-trihydroxy-2-oxopentyl)- amino-4-oxopyrimidine in the cytosol. 2-Amino-4-Hydroxy-6- (Erythro-1, 2, 3-Trihydroxypropyl) Dihydropteridine Triphosphate 7, 8-8, 9-Dihydrolase (EC 3.5.4.16), encoded by P800_RS01980. MetaNetX MNXR74304.

Genes: P800_RS12780, fmt, 981327.3.100.peg, 981327.3.2148_21.peg, P800_RS00880, PYW33_RS11585, P800_RS00875, PYW33_RS11580, PYW33_RS01060, P800_RS13505, 981327.3.2499.peg, P800_RS14725, P800_RS10665, 981327.3.2161_12.peg, 981327.3.795_12.peg, 981327.3.2017_11_19.peg, 981327.3.2935_7.peg, folP, P800_RS08165, queC, 981327.3.2063.peg, P800_RS07835, purN, P800_RS09515, PYW33_RS10770, P800_RS01680, PYW33_RS02055, PYW33_RS09000, P800_RS10700, purU, 981327.3.2934.peg, 981327.3.894.peg, P800_RS08030, P800_RS15070, P800_RS01530, P800_RS01980